One subsystem of AGORA2 Lactobacillus paracasei subsp tolerans Lpl7, a genome-scale metabolic model of Lactobacillus paracasei subsp tolerans Lpl7, version 2.01: 176 reactions and 128 genes.
Reactions are grouped by the subsystem they have in other AGORA2 strains.

- ATP + Water -> ADP + proton + hydrogenphosphate in the cytoplasm. Demand for ATP, Cytosolic, no gene assigned. MetaNetX MNXR892.
- -> DNA replication in the cytoplasm. DNA replication, encoded by unknown gene and LPL7_RS13730 and LPL7_RS02705 and LPL7_RS03865 and LPL7_RS07755 and LPL7_RS13525 and (LPL7_RS02680 or WP_003581640.1) and unknown gene and (LPL7_RS12080 or LPL7_RS00585) and LPL7_RS13920 and LPL7_RS07725 and LPL7_RS02710 and (LPL7_RS01100 or WP_003568462.1 or WP_016373296.1 or LPL7_RS02660 or LPL7_RS02670 or LPL7_RS00805 or WP_003568458.1) and LPL7_RS13520 and (WP_016368026.1 or LPL7_RS13560) and LPL7_RS03870 and LPL7_RS12540 and (LPL7_RS02685 or WP_003568453.1) and LPL7_RS13770 and LPL7_RS13680 and (WP_003565341.1 or LPL7_RS13735) and (LPL7_RS13070 or WP_016370010.1) and LPL7_RS12440.
- -> Protein biosynthesis in the cytoplasm. Protein biosynthesis, encoded by LPL7_RS13910 and LPL7_RS11585 and LPL7_RS13010 and LPL7_RS04495 and LPL7_RS04400 and LPL7_RS08860 and LPL7_RS04430 and LPL7_RS04565 and LPL7_RS04410 and LPL7_RS04450 and LPL7_RS00655 and LPL7_RS03880 and LPL7_RS12230 and (WP_016383259.1 or LPL7_RS12640) and LPL7_RS04510 and LPL7_RS11445 and LPL7_RS04420 and LPL7_RS04385 and LPL7_RS12985 and LPL7_RS07245 and LPL7_RS12110 and LPL7_RS07350 and LPL7_RS00660 and LPL7_RS11960 and LPL7_RS04405 and unknown gene and LPL7_RS04395 and LPL7_RS04435 and unknown gene and LPL7_RS07685 and LPL7_RS04460 and LPL7_RS12355 and LPL7_RS04455 and (LPL7_RS12445 or WP_003594697.1) and LPL7_RS02655 and LPL7_RS12235 and LPL7_RS04715 and (LPL7_RS10630 or LPL7_RS09310) and LPL7_RS12345 and LPL7_RS04475 and LPL7_RS04350 and LPL7_RS13795 and LPL7_RS01205 and LPL7_RS12115 and LPL7_RS12480 and LPL7_RS04355 and LPL7_RS11415 and LPL7_RS02665 and LPL7_RS04380 and LPL7_RS13060 and LPL7_RS04470 and LPL7_RS07510 and LPL7_RS13155 and LPL7_RS06960 and LPL7_RS04465 and LPL7_RS03890 and LPL7_RS13915 and LPL7_RS04415 and LPL7_RS12565 and LPL7_RS08705 and LPL7_RS12585 and LPL7_RS01255 and LPL7_RS04570 and LPL7_RS08845 and LPL7_RS04500 and (WP_012491998.1 or LPL7_RS07640) and LPL7_RS02715 and LPL7_RS04390 and LPL7_RS10750 and LPL7_RS09715 and LPL7_RS13065 and LPL7_RS04425 and LPL7_RS03885 and LPL7_RS12980 and LPL7_RS04440 and LPL7_RS04445 and LPL7_RS12090.
- -> RNA transcription in the cytoplasm. RNA transcription, encoded by LPL7_RS08315 and unknown genes and LPL7_RS12690 and LPL7_RS12580 and (LPL7_RS08310 or WP_016383156.1) and (WP_012492235.1 or LPL7_RS0114580) and LPL7_RS04335 and (LPL7_RS13075 or WP_003570369.1) and LPL7_RS13665 and LPL7_RS04505 and (LPL7_RS04305 or LPL7_RS04330) and (LPL7_RS12535 or WP_016373154.1).
Boundary reactions, cytoplasm, leaves the system: 5-Methylthio-D-ribose; glycolaldehyde; Hydroquinone; Sodium; Biotin; 5-Deoxyadenosine; KDO(2)-lipid IV(A) with laurate; teichuronic acid (GlcA + GalNac, 45 repeating unit).
Boundary reactions, cytoplasm, both ways: 4,5-dihydroxy-2,3-pentanedione; Produced biomass; Peptidoglycan polymer (n-1 subunits).
Boundary reactions, extracellular, both ways: 4-Aminobutanoate; 4-Aminobenzoate; 4-Amino-5-hydroxymethyl-2-methylpyrimidine; 5-Methyltetrahydrofolate; chenodeoxycholate; L-cysteate(1-); Acetate; Acetaldehyde; N-acetyl-D-glucosamine; Adenine; Adenosylcobalamin; D-alanine; L-alanine; L-alanyl-L-aspartate; L-alanyl-L-glutamine; L-alanyl-L-glutamate; L-alanylglycine; L-alanyl-L-histidine; L-alanyl-L-leucine; L-alanyl-L-threonine; Allantoin; L-arabinose; Arbutin; L-arginine; Arsenobetaine; L-asparagine; arsenite; arsenate; L-aspartate; Biotin; butanesulfonate; calcium(2+); Cadmium; cellobiose; L-cysteinylglycine; Choline; Cholate; Choline sulfate; Citrate; Chloride; Carbon dioxide; Co2+; L-Carnitine; cytosine; crotonobetaine; Cu2+; L-cysteine; deoxycholic acid; Dextrin; Gemcitabine; 2,2-Difluorodeoxyuridine; glycochenodeoxycholate; 2-deoxy-D-ribose; ethanesulfonate; Ethanol; Fe2+; Fe3+; Folate; Formate; D-Fructose; galactitol; D-Glucosamine; gamma-butyrobetaine; glycocholate; D-glucose; D-gluconate; L-glutamine; L-glutamate; Glycine; Glycyl-L-asparagine; Glycyl-L-aspartate; glycine betaine; Glycerol; Glycerol 3-phosphate; Gly-Cys; Glycyl-L-glutamine; Glycyl-L-glutamate; Glycylleucine; Glycyl-L-methionine; Glycylphenylalanine; Glycylproline; Glycyl-L-tyrosine; proton; Water; Hydrogen sulfide; hexanesulfonate; Hg2+; L-histidine; L-isoleucine; myo-inositol; Chicory inulin; Isethionic acid; potassium; D-lactate; L-lactate; L-leucine; L-lysine; Maltose; Maltohexaose; maltotriose; D-Mannose; mannotriose (beta-1,4); Melibiose; D-Methionine; L-methionine; L-methionyl-L-alanine; L-methionine-R-sulfoxide; L-Methionine Sulfoxide; magnesium; Mn2+; D-Mannitol; 3-(n-Morpholino)Propanesulfonic Acid; Menaquinone 7; methanesulfonate; Sodium; Nicotinate; Nicotinamide; Ammonium; Nitrate; O2; octadecanoate (n-C18:0); Lead; L-phenylalanine; Protoheme; hydrogenphosphate; (R)-Pantothenate; L-proline; Putrescine; Pyridoxamine; Pyridoxal; Pyridoxine; Ubiquinone-8; D-ribose; Riboflavin; Salicin; D-glucitol; D-serine; L-serine; sulfate; Spermidine; Stachyose; Succinate; Sucrose; sulfoacetate; D-tagatose; Taurine; taurocholate; taurochenodeoxycholate; Taurodeoxycholic acid; 5,6,7,8-Tetrahydrofolate.
Boundary reactions, extracellular, both ways: Thiamin; L-threonine; Trehalose; L-tryptophan; L-tyrosine; uracil; Urea; L-valine; Xanthine; aldehydo-D-xylose; Zinc.

Genes: LPL7_RS13730, LPL7_RS02705, LPL7_RS03865, LPL7_RS07755, LPL7_RS13525, LPL7_RS02680, WP_003581640.1, LPL7_RS12080, LPL7_RS00585, LPL7_RS13920, LPL7_RS07725, LPL7_RS02710, LPL7_RS01100, WP_003568462.1, WP_016373296.1, LPL7_RS02660, LPL7_RS02670, LPL7_RS00805, WP_003568458.1, LPL7_RS13520, WP_016368026.1, LPL7_RS13560, LPL7_RS03870, LPL7_RS12540, LPL7_RS02685, WP_003568453.1, LPL7_RS13770, LPL7_RS13680, WP_003565341.1, LPL7_RS13735, LPL7_RS13070, WP_016370010.1, LPL7_RS12440, LPL7_RS13910, LPL7_RS11585, LPL7_RS13010, LPL7_RS04495, LPL7_RS04400, LPL7_RS08860, LPL7_RS04430, LPL7_RS04565, LPL7_RS04410, LPL7_RS04450, LPL7_RS00655, LPL7_RS03880, LPL7_RS12230, WP_016383259.1, LPL7_RS12640, LPL7_RS04510, LPL7_RS11445, LPL7_RS04420, LPL7_RS04385, LPL7_RS12985, LPL7_RS07245, LPL7_RS12110, LPL7_RS07350, LPL7_RS00660, LPL7_RS11960, LPL7_RS04405, LPL7_RS04395, LPL7_RS04435, LPL7_RS07685, LPL7_RS04460, LPL7_RS12355, LPL7_RS04455, LPL7_RS12445, WP_003594697.1, LPL7_RS02655, LPL7_RS12235, LPL7_RS04715, LPL7_RS10630, LPL7_RS09310, LPL7_RS12345, LPL7_RS04475, LPL7_RS04350, LPL7_RS13795, LPL7_RS01205, LPL7_RS12115, LPL7_RS12480, LPL7_RS04355, LPL7_RS11415, LPL7_RS02665, LPL7_RS04380, LPL7_RS13060, LPL7_RS04470, LPL7_RS07510, LPL7_RS13155, LPL7_RS06960, LPL7_RS04465, LPL7_RS03890, LPL7_RS13915, LPL7_RS04415, LPL7_RS12565, LPL7_RS08705, LPL7_RS12585, LPL7_RS01255, LPL7_RS04570, LPL7_RS08845, LPL7_RS04500, WP_012491998.1, LPL7_RS07640, LPL7_RS02715, LPL7_RS04390, LPL7_RS10750, LPL7_RS09715, LPL7_RS13065, LPL7_RS04425, LPL7_RS03885, LPL7_RS12980, LPL7_RS04440, LPL7_RS04445, LPL7_RS12090, LPL7_RS08315, LPL7_RS12690, LPL7_RS12580, LPL7_RS08310, WP_016383156.1, WP_012492235.1, LPL7_RS0114580, LPL7_RS04335, LPL7_RS13075, WP_003570369.1, LPL7_RS13665, LPL7_RS04505, LPL7_RS04305, LPL7_RS04330, LPL7_RS12535, WP_016373154.1

Subsystem: Exchange/demand reaction